Cofactor and Prosthetic Group Biosynthesis in an organism or community that the file does not name
Subsystem of SRR9222047.asm1 (Gibbons-Lab/2021_microbiome_course_data), a genome-scale metabolic model of an organism or community that the file does not name. It holds 92 reactions and 66 genes.
The model file names no subsystems; reactions are grouped by the subsystem or pathway that their identifiers have in BiGG, VMH, KEGG or MetaCyc, so a group may be only a fragment of its pathway.

- Chorismate + L-Glutamine → 4-amino-4-deoxychorismate + L-Glutamate in the cytosol. 4-amino-4-deoxychorismate synthase (EC 2.6.1.85), encoded by k141_51_5 or k141_51_6 or k141_7_3 or (k141_51_5 and k141_51_6) or (k141_51_6 and k141_7_3).
- 4-amino-4-deoxychorismate → 4-Aminobenzoate + H+ + Pyruvate in the cytosol. 4-aminobenzoate synthase (EC 4.1.3.38), encoded by k141_49_106 or k141_7_3 or (k141_51_6 and k141_7_3).
- 4-Aminobenzoate + 6-hydroxymethyl-dihydropterin pyrophosphate → Dihydropteroate + Diphosphate in the cytosol. Dihydropteroate synthase (EC 2.5.1.15), encoded by k141_51_67.
- ATP + Dihydropteroate + L-Glutamate → ADP + 7,8-Dihydrofolate + H+ + Phosphate in the cytosol. Dihydrofolate synthase (EC 6.3.2.12, 6.3.2.17), encoded by k141_35_28 or k141_51_64.
- 7,8-Dihydrofolate + H+ + NADPH ⇌ NADP+ + 5,6,7,8-Tetrahydrofolate in the cytosol. Dihydrofolate reductase (EC 1.5.1.3), encoded by k141_35_208 or k141_51_67.
- Glyceraldehyde 3-phosphate + H+ + Pyruvate → CO2 + 1-deoxy-D-xylulose 5-phosphate in the cytosol. 1-deoxy-D-xylulose 5-phosphate synthase (EC 2.2.1.7), no gene assigned.
- 1-deoxy-D-xylulose 5-phosphate + H+ + NADPH → 2-C-methyl-D-erythritol 4-phosphate + NADP+ in the cytosol. 1-deoxy-D-xylulose reductoisomerase (EC 1.1.1.267), no gene assigned.
- 2-C-methyl-D-erythritol 4-phosphate + CTP + H+ → 4-(cytidine 5'-diphospho)-2-C-methyl-D-erythritol + Diphosphate in the cytosol. 2-C-methyl-D-erythritol 4-phosphate cytidylyltransferase (EC 2.7.7.60), no gene assigned.
- ATP + L-Cysteine + 1-deoxy-D-xylulose 5-phosphate + L-Tyrosine → 4-Hydroxy-benzyl alcohol + 4-Methyl-5-(2-phosphoethyl)-thiazole + L-Alanine + AMP + CO2 + H2O + H+ + Diphosphate in the cytosol. Thiazole phosphate synthesis, encoded by k141_13_47 or k141_35_30 or k141_35_31 or k141_49_167.
- 2-Methyl-4-amino-5-hydroxymethylpyrimidine diphosphate + 4-Methyl-5-(2-phosphoethyl)-thiazole + H+ → Diphosphate + Thiamin monophosphate in the cytosol. Thiamine-phosphate diphosphorylase (EC 2.5.1.3), no gene assigned.
- ATP + Thiamin monophosphate → ADP + Thiamine diphosphate in the cytosol. Thiamine-phosphate kinase (EC 2.7.4.16), no gene assigned.
- H2O + Thiamine diphosphate → H+ + Phosphate + Thiamin monophosphate in the cytosol. Thiamin pyrophosphatase (EC 3.6.1.-, 3.6.1.15), encoded by k141_49_94.
- L-Alanine + Pyridoxal 5'-phosphate → Pyridoxamine 5'-phosphate + Pyruvate in the cytosol. Alanine transaminase, encoded by k141_44_11.
- ATP + L-Glutamate + TRNA (Glu) → AMP + L-Glutamyl-tRNA(Glu) + Diphosphate in the cytosol. Glutamyl-tRNA synthetase (EC 6.1.1.17, 6.1.1.24), encoded by k141_25_15.
- L-Glutamyl-tRNA(Glu) + H+ + NADPH → L-Glutamate 1-semialdehyde + NADP+ + TRNA (Glu) in the cytosol. Glutamyl-tRNA reductase (EC 1.2.1.70), no gene assigned.
- L-Glutamate 1-semialdehyde ⇌ 5-Amino-4-oxopentanoate in the cytosol. Glutamate-1-semialdehyde aminotransferase (EC 5.4.3.8), no gene assigned.
- 2 5-Amino-4-oxopentanoate → 2 H2O + H+ + Porphobilinogen in the cytosol. Porphobilinogen synthase (EC 4.2.1.24), no gene assigned.
- L-Glutamate + 2-Oxo-3-hydroxy-4-phosphobutanoate ⇌ 2-Oxoglutarate + O-Phospho-4-hydroxy-L-threonine in the cytosol. O-Phospho-4-hydroxy-L-threonine:2-oxoglutarate aminotransferase (EC 2.6.1.52), encoded by k141_13_103.
- H2O + O-Phospho-4-hydroxy-L-threonine → 4-Hydroxy-L-threonine + Phosphate in the cytosol. 4-Hydroxy-L-threonine synthase (EC 4.2.3.1), encoded by k141_25_75.
- 4-Hydroxy-L-threonine + ATP → ADP + H+ + O-Phospho-4-hydroxy-L-threonine in the cytosol. 4-Hydroxy-L-threonine kinase (EC 2.7.1), no gene assigned.
- Glyceraldehyde 3-phosphate + L-Glutamine + D-Ribulose 5-phosphate ⇌ L-Glutamate + 3 H2O + H+ + Phosphate + Pyridoxal 5'-phosphate in the cytosol. Pyridoxal 5-phosphate synthase (EC 4.3.3.6), encoded by k141_0_99 or (k141_0_98 and k141_0_99).
- D-Alanine + Pyridoxal 5'-phosphate → Pyridoxamine 5'-phosphate + Pyruvate in the cytosol. D-alanine transaminase, encoded by k141_44_11.
- H2O + Pyridoxal 5'-phosphate → Phosphate + Pyridoxal in the cytosol. Pyridoxal 5-phosphate phosphatase (EC 3.1.3.74), encoded by k141_13_31 or k141_25_35 or k141_35_133 or k141_49_34.
- ATP + Pyridoxal → ADP + H+ + Pyridoxal 5'-phosphate in the cytosol. Pyridoxal kinase (EC 2.7.1.35), no gene assigned.
- 2-Demethylmenaquinol 8 + S-Adenosyl-L-methionine → S-Adenosyl-L-homocysteine + H+ + Menaquinol 8 in the cytosol. S-adenosylmethione:2-demthylmenaquinole methyltransferase (menaquinone 8) (EC 2.1.1.163), encoded by k141_35_279.
- 1-hydroxy-2-methyl-2-(E)-butenyl 4-diphosphate + H+ + NADH → Dimethylallyl diphosphate + H2O + NAD+ in the cytosol. 1-hydroxy-2-methyl-2-(E)-butenyl 4-diphosphate reductase (dmpp) (EC 1.17.1.2), encoded by k141_35_223.
- Dimethylallyl diphosphate + Isopentenyl diphosphate → Geranyl diphosphate + Diphosphate in the cytosol. Dimethylallyltranstransferase (EC 2.5.1.1), encoded by k141_35_477.
- Geranyl diphosphate + Isopentenyl diphosphate → Farnesyl diphosphate + Diphosphate in the cytosol. Geranyltranstransferase (EC 2.5.1.10), encoded by k141_35_477 or k141_49_150.
- Farnesyl diphosphate + 5 Isopentenyl diphosphate → All-trans-Octaprenyl diphosphate + 5 Diphosphate in the cytosol. Octaprenyl pyrophosphate synthase (EC 2.5.1.90), encoded by k141_35_477.
- Farnesyl diphosphate + 8 Isopentenyl diphosphate + H+ → 8 Diphosphate + Undecaprenyl diphosphate in the cytosol. Undecaprenyl diphosphate synthase (EC 2.5.1.31), encoded by k141_49_150 or (k141_35_477 and k141_49_150).
- Isopentenyl diphosphate ⇌ Dimethylallyl diphosphate in the cytosol. Isopentenyl-diphosphate D-isomerase (EC 5.3.3.2), encoded by k141_35_187.
- H+ + NADPH + Riboflavin C17H20N4O6 → NADP+ + Reduced riboflavin in the cytosol. Flavin reductase (EC 1.5.1.30, 1.5.1.41), encoded by k141_0_60.
- ATP + GDP → AMP + H+ + Guanosine 3',5'-bis(diphosphate) in the cytosol. GDP diphosphokinase (EC 2.7.6.5), encoded by k141_13_44 or k141_49_185.
- H2O + Guanosine 3',5'-bis(diphosphate) → GDP + Diphosphate in the cytosol. Guanosine-3',5'-bis(diphosphate) 3'-diphosphatase (EC 3.1.7.2), encoded by k141_13_44 or k141_49_185.
- Oxidized glutathione + H+ + NADPH ⇌ 2 Reduced glutathione + NADP+ in the cytosol. Glutathione oxidoreductase (EC 1.8.1.7), encoded by k141_35_182 or k141_35_27.
- Reduced glutathione + H2O → Cys Gly + L-Glutamate in the periplasm. Glutathione hydralase (periplasmic) (EC 3.4.19.13), no gene assigned.
- GTP + H2O → 2-Amino-4-hydroxy-6-(erythro-1,2,3-trihydroxypropyl)dihydropteridine triphosphate + Formate + H+ in the cytosol. GTP cyclohydrolase I (EC 3.5.4.16), encoded by k141_51_66.
- 2-Amino-4-hydroxy-6-(erythro-1,2,3-trihydroxypropyl)dihydropteridine triphosphate + H2O → Dihydroneopterin monophosphate + H+ + Diphosphate in the cytosol. Dihydroneopterin triphosphate pyrophosphatase (EC 3.6.1.67), encoded by k141_43_18 or k141_49_20 or k141_51_17 or k141_8_51.
- Dihydroneopterin monophosphate + H2O → Dihydroneopterin + Phosphate in the cytosol. Dihydroneopterin monophosphate dephosphorylase (EC 3.6.1.-), encoded by k141_49_20 or k141_51_17.
- Dihydroneopterin ⇌ 6-hydroxymethyl dihydropterin + Glycolaldehyde in the cytosol. Dihydroneopterin aldolase reversible (EC 4.1.2.25), encoded by k141_51_69.
- 6-hydroxymethyl dihydropterin + ATP → 6-hydroxymethyl-dihydropterin pyrophosphate + AMP + H+ in the cytosol. 6-hydroxymethyl-dihydropterin pyrophosphokinase (EC 2.7.6.3), encoded by k141_51_67 or k141_51_70.
- ATP + GTP → AMP + Guanosine 3'-diphosphate 5'-triphosphate + H+ in the cytosol. GTP diphosphokinase (EC 2.7.6.5), encoded by k141_13_44 or k141_49_185.
- Guanosine 3'-diphosphate 5'-triphosphate + H2O → GTP + Diphosphate in the cytosol. Guanosine 3'-diphosphate 5'-triphosphate 3'-diphosphatase (EC 3.1.7.2), encoded by k141_49_185.
- 4-Amino-5-hydroxymethyl-2-methylpyrimidine + ATP → 4-Amino-2-methyl-5-phosphomethylpyrimidine + ADP + H+ in the cytosol. Hydroxymethylpyrimidine kinase (ATP) (EC 2.7.1.49), encoded by k141_52_7.
- 4-Amino-2-methyl-5-phosphomethylpyrimidine + ATP → 2-Methyl-4-amino-5-hydroxymethylpyrimidine diphosphate + ADP in the cytosol. Phosphomethylpyrimidine kinase (EC 2.7.4.7), encoded by k141_52_7.
- 2-Methyl-4-amino-5-hydroxymethylpyrimidine diphosphate + H2O → 4-Amino-2-methyl-5-phosphomethylpyrimidine + H+ + Phosphate in the cytosol. 2-Methyl-4-amino-5-hydroxymethylpyrimidine diphosphatase, encoded by k141_13_31 or k141_35_133.
- Chorismate ⇌ Isochorismate in the cytosol. Isochorismate synthase (EC 5.4.4.2), no gene assigned.
- H2O + Isochorismate → 2,3-Dihydro-2,3-dihydroxybenzoate + Pyruvate in the cytosol. Isochorismatase (EC 3.3.2.1), no gene assigned.
- 2,3-Dihydro-2,3-dihydroxybenzoate + NAD+ ⇌ 2,3-Dihydroxybenzoate + H+ + NADH in the cytosol. 2,3-dihydro-2,3-dihydroxybenzoate dehydrogenase (EC 1.3.1.28), encoded by k141_35_15.
- 1-hydroxy-2-methyl-2-(E)-butenyl 4-diphosphate + H+ + NADH → H2O + Isopentenyl diphosphate + NAD+ in the cytosol. 1-hydroxy-2-methyl-2-(E)-butenyl 4-diphosphate reductase (ipdp) (EC 1.17.1.2), encoded by k141_35_223.
- ATP + Lipoate + H+ → Lipoyl-AMP + Diphosphate in the cytosol. Lipoate-ATP adenylate transferase (EC 2.7.7.63, 6.3.1.20), encoded by k141_7_149.
- Lipoyl-AMP → AMP + Lipoate (protein bound) in the cytosol. Lipoyl-adenylate protein ligase, encoded by k141_7_149.
- ATP + L-Threonine → ADP + H+ + L-Threonine O-3-phosphate in the cytosol. L threonine kinase (EC 2.7.1.177), encoded by k141_13_22.
- H+ + L-Threonine O-3-phosphate → D-1-Aminopropan-2-ol O-phosphate + CO2 in the cytosol. L threonine phosphate decarboxylase (EC 4.1.1.81), encoded by k141_35_444.
- 2-phospho-4-(cytidine 5'-diphospho)-2-C-methyl-D-erythritol → 2-C-methyl-D-erythritol 2,4-cyclodiphosphate + CMP in the cytosol. 2-C-methyl-D-erythritol 2,4-cyclodiphosphate synthase (EC 4.6.1.12), no gene assigned.
- H2O + NAD+ → AMP + 2 H+ + NMN in the cytosol. NAD diphosphatase (EC 3.6.1.22, 3.6.1.9), encoded by k141_51_48.
- ATP + H+ + NMN → NAD+ + Diphosphate in the cytosol. Nicotinamide-nucleotide adenylyltransferase (EC 2.7.7.1, 2.7.7.18), encoded by k141_29_8.
- H2O + NMN → Ammonium + Nicotinate D-ribonucleotide in the cytosol. Nicotinamide-nucleotide amidase (EC 3.5.1.42), encoded by k141_14_37.
- ATP + NAD+ → ADP + H+ + NADP+ in the cytosol. NAD kinase (EC 2.7.1.23), encoded by k141_13_43.
- ATP + Deamino-NAD+ + Ammonium → AMP + H+ + NAD+ + Diphosphate in the cytosol. NAD synthase (nh3) (EC 6.3.1.5, 6.3.5.1), encoded by k141_49_119.
- H2O + Nicotinamide → Nicotinate + Ammonium in the cytosol. Nicotinamidase (EC 3.5.1.19), encoded by k141_29_33.
- ATP + H2O + Nicotinate + 5-Phospho-alpha-D-ribose 1-diphosphate → ADP + Nicotinate D-ribonucleotide + Phosphate + Diphosphate in the cytosol. Nicotinic acid mononucleotide pyrophosphorylase (EC 6.3.4.21), encoded by k141_49_120.
- O-Succinylbenzoyl-CoA → CoA + 1,4-Dihydroxy-2-naphthoate in the cytosol. Naphthoate synthase (EC 4.1.3.36), encoded by k141_35_9.
- Dihydroxyacetone phosphate + L-Glutamine + D-Ribulose 5-phosphate → L-Glutamate + 3 H2O + H+ + Phosphate + Pyridoxal 5'-phosphate in the cytosol. PDBL_3, encoded by k141_0_98 and k141_0_99.
- Dihydroxyacetone phosphate + L-Glutamine + Alpha-D-Ribose 5-phosphate → L-Glutamate + 3 H2O + H+ + Phosphate + Pyridoxal 5'-phosphate in the cytosol. PDBL_4, encoded by k141_0_98 and k141_0_99.
- H+ + N-Pantothenoylcysteine → CO2 + Pantetheine in the cytosol. PNCDC (EC 4.1.1.30), encoded by k141_7_16.
- ATP + Riboflavin C17H20N4O6 → ADP + FMN C17H19N4O9P + H+ in the cytosol. Riboflavin kinase (EC 2.7.1.26), encoded by k141_7_136.
- ATP + FMN C17H19N4O9P + H+ → FAD + Diphosphate in the cytosol. FMN adenylyltransferase (EC 2.7.7.2), encoded by k141_7_136.
- FMN C17H19N4O9P + H+ + NADPH → Reduced FMN + NADP+ in the cytosol. FMN reductase (EC 1.5.1.-, 1.5.1.38, 1.5.1.39), no gene assigned.
- Reduced FMN + NADH + O2 ⇌ H+ + Barbiturate + 5,6-Dimethylbenzimidazole + D-Erythrose 4-phosphate + H2O + NAD+ in the cytosol. MNXR18583, no gene assigned.
- D-Erythrose 4-phosphate + H2O + NAD+ ⇌ 4-Phospho-D-erythronate + 2 H+ + NADH in the cytosol. Erythrose 4-phosphate dehydrogenase (EC 1.2.1.72), encoded by k141_39_11.
- 4-Phospho-D-erythronate + NAD+ ⇌ H+ + NADH + 2-Oxo-3-hydroxy-4-phosphobutanoate in the cytosol. Erythronate 4-phosphate (4per) dehydrogenase (EC 1.1.1.290), encoded by k141_13_101.
- Hydroxymethylbilane → H2O + Uroporphyrinogen III in the cytosol. Uroporphyrinogen-III synthase (EC 4.2.1.75), no gene assigned.
- 4 H+ + Uroporphyrinogen III → 4 CO2 + Coproporphyrinogen III in the cytosol. Uroporphyrinogen decarboxylase (uroporphyrinogen III) (EC 4.1.1.37), no gene assigned.
- Coproporphyrinogen III + 2 H+ + O2 → 2 CO2 + 2 H2O + Protoporphyrinogen IX in the cytosol. Coproporphyrinogen oxidase (O2 required) (EC 1.3.3.3), encoded by k141_35_438.
- 1.5 O2 + Protoporphyrinogen IX → 3 H2O + Protoporphyrin in the cytosol. Protoporphyrinogen oxidase (aerobic) (EC 1.3.3.4), encoded by k141_44_13.
- Fe2+ + Protoporphyrin → 2 H+ + Protoheme in the cytosol. Ferrochelatase (EC 4.99.1.1), encoded by k141_43_87.
- 2 S-Adenosyl-L-methionine + Coproporphyrinogen III → 2 CO2 + 2 5'-Deoxyadenosine + 2 L-Methionine + Protoporphyrinogen IX in the cytosol. Oxygen Independent coproporphyrinogen-III oxidase (EC 1.3.98.3, 1.3.99.22), encoded by k141_35_438.
- 5'-Deoxyadenosine + H2O → 5'-deoxyribose + Adenine in the cytosol. 5'-deoxyadenosine nuclosidase, encoded by k141_35_192.
- L-Aspartate + Menaquinone 8 → H+ + Iminoaspartate + Menaquinol 8 in the cytosol. L-aspartate oxidase, no gene assigned.
- Dihydroxyacetone phosphate + Iminoaspartate → 2 H2O + Phosphate + Quinolinate in the cytosol. Quinolinate synthase (EC 2.5.1.72), no gene assigned.
- 2 H+ + 5-Phospho-alpha-D-ribose 1-diphosphate + Quinolinate → CO2 + Nicotinate D-ribonucleotide + Diphosphate in the cytosol. Nicotinate-nucleotide diphosphorylase (carboxylating) (EC 2.4.2.19), no gene assigned.
- 3-Methyl-2-oxobutanoate + H2O + 5,10-Methylenetetrahydrofolate → 2-Dehydropantoate + 5,6,7,8-Tetrahydrofolate in the cytosol. 3-methyl-2-oxobutanoate hydroxymethyltransferase (EC 2.1.2.11), no gene assigned.
- 2-Dehydropantoate + H+ + NADPH → NADP+ + (R)-Pantoate in the cytosol. 2-dehydropantoate 2-reductase (EC 1.1.1.169), encoded by k141_25_68.
- Beta-Alanine + ATP + (R)-Pantoate → AMP + H+ + (R)-Pantothenate + Diphosphate in the cytosol. Pantothenate synthase (EC 6.3.2.1), encoded by k141_43_26.
- ATP + (R)-Pantothenate → D-4'-Phosphopantothenate + ADP + H+ in the cytosol. Pantothenate kinase (EC 2.7.1.33), encoded by k141_7_16.
- D-4'-Phosphopantothenate + CTP + L-Cysteine → N-((R)-4-Phosphopantothenoyl)-L-cysteine + CMP + H+ + Diphosphate in the cytosol. Phosphopantothenate-cysteine ligase (EC 6.3.2.5), encoded by k141_7_10.
- N-((R)-4-Phosphopantothenoyl)-L-cysteine + H+ → CO2 + Pantetheine 4'-phosphate in the cytosol. Phosphopantothenoylcysteine decarboxylase (EC 4.1.1.36), encoded by k141_7_10.
- ATP + H+ + Pantetheine 4'-phosphate → Dephospho-CoA + Diphosphate in the cytosol. Pantetheine-phosphate adenylyltransferase (EC 2.7.7.3), encoded by k141_29_49.
- ATP + Dephospho-CoA → ADP + CoA + H+ in the cytosol. Dephospho-CoA kinase (EC 2.7.1.24), encoded by k141_35_248.
- H2O + Pyridoxine 5'-phosphate → Phosphate + Pyridoxine in the cytosol. Pyridoxine 5-phosphate phosphatase (EC 3.1.3.74), encoded by k141_49_34.
- ATP + Pyridoxine → ADP + H+ + Pyridoxine 5'-phosphate in the cytosol. Pyridoxine kinase (EC 2.7.1.35), no gene assigned.